One subsystem of Roseibacterium-elongatum (paromita98/RECONSTRUCTION-OF-GENOME-SCALE-METABOLIC-MODEL), a genome-scale metabolic model of Roseicyclus elongatus: 24 reactions and 6 genes.

1. sucrose glucohydrolase, EC 3.2.1.20
   H2O + Sucrose → D-Glucose + D-Fructose  (cytosol)
   Genes: NZ_CP004372_1_2685400_2683952 or NZ_CP004372_1_2879060_2880931 or NZ_CP004372_1_2940575_2938971

2. ATP:D-glucose 6-phosphotransferase, EC 2.7.1.1, 2.7.1.2
   D-Glucose + ATP → H+ + ADP + D-glucose-6-phosphate  (cytosol)

3. alpha-D-Glucose 1-phosphate 1,6-phosphomutase, EC 5.4.2.2, 2.7.5.1
   Glucose-1-phosphate ⇌ D-glucose-6-phosphate  (cytosol)
   Genes: NZ_CP004372_1_2192197_2190839

4. Amylomaltase (maltotriose), EC 2.4.1.25, 2.4.1.3
   Maltose + Amylotriose ⇌ D-Glucose + Maltotetraose  (cytosol)

5. Amylomaltase (maltotetraose), EC 2.4.1.25, 2.4.1.3
   Maltose + Maltotetraose ⇌ D-Glucose + Maltopentaose  (cytosol)

6. Amylomaltase (maltopentaose), EC 2.4.1.25, 2.4.1.3
   Maltose + Maltopentaose ⇌ D-Glucose + Maltohexaose  (cytosol)

7. Amylomaltase (maltohexaose), EC 2.4.1.25, 2.4.1.3
   Maltose + Maltohexaose ⇌ D-Glucose + Maltoheptaose  (cytosol)

8. D-Ribose 1,5-phosphomutase, EC 5.4.2.2, 2.7.5.1
   Ribose 1-phosphate ⇌ ribose-5-phosphate  (cytosol)
   Genes: NZ_CP004372_1_2192197_2190839 or NZ_CP004372_1_3513180_3512005

9. alpha-D-Hexose 1-phosphate 1,6-phosphomutase, EC 5.4.2.2, 2.7.5.1
   alpha-D-Hexose 1-phosphate ⇌ alpha-D-Hexose 6-phosphate  (cytosol)
   Genes: NZ_CP004372_1_2192197_2190839

10. Maltodextrin glucosidase (maltotriose), EC 3.2.1.20
   H2O + Amylotriose → D-Glucose + Maltose  (cytosol)
   Genes: NZ_CP004372_1_2685400_2683952 or NZ_CP004372_1_2940575_2938971

11. maltose glucohydrolase, EC 3.2.1.20
   H2O + Maltose → 2 D-Glucose  (cytosol)
   Genes: NZ_CP004372_1_2685400_2683952 or NZ_CP004372_1_2940575_2938971

12. 1,4-alpha-D-Glucan:orthophosphate alpha-D-glucosyltransferase, EC 2.4.1.1
   Phosphate + Starch → Glucose-1-phosphate + Amylose  (cytosol)
   Genes: NZ_CP004372_1_2122445_2124262

13. glycogen phosphorylase, EC 2.4.1.1
   Phosphate + branching glycogen ⇌ Glucose-1-phosphate + glycogen(n-1)branch  (cytosol)
   Genes: NZ_CP004372_1_2122445_2124262

14. alpha-D-glucose 1,6-phosphomutase, EC 5.4.2.2, 2.7.5.1
   Glucose-1-phosphate ⇌ beta-D-Glucose 6-phosphate  (cytosol)
   Genes: NZ_CP004372_1_2192197_2190839

15. Maltodextrin glucosidase (dextrin), EC 3.2.1.20
   5 H2O + Dextrin → 6 D-Glucose  (cytosol)
   Genes: NZ_CP004372_1_2685400_2683952 or NZ_CP004372_1_2940575_2938971

16. maltose glucohydrolase, EC 3.2.1.20
   H2O + alpha-Maltose → 2 ALPHA-D-GLUCOSE  (cytosol)
   Genes: NZ_CP004372_1_2685400_2683952 or NZ_CP004372_1_2940575_2938971

17. ATP:alpha-D-glucose 6-phosphotransferase, EC 2.7.1.1, 2.7.1.2
   ATP + ALPHA-D-GLUCOSE → H+ + ADP + 6-O-phosphonato-alpha-D-glucopyranose  (cytosol)

18. maltose glucohydrolase, EC 3.2.1.20
   H2O + beta-Maltose → 2 ALPHA-D-GLUCOSE  (cytosol)
   Genes: NZ_CP004372_1_2685400_2683952 or NZ_CP004372_1_2940575_2938971

19. sucrose glucohydrolase, EC 3.2.1.20
   H2O + Sucrose → beta-D-Glucose + D-Fructose  (cytosol)
   Genes: NZ_CP004372_1_2685400_2683952 or NZ_CP004372_1_2940575_2938971

20. ATP:beta-D-glucose 6-phosphotransferase, EC 2.7.1.1, 2.7.1.2
   beta-D-Glucose + ATP → H+ + ADP + beta-D-Glucose 6-phosphate  (cytosol)

21. sucrose glucohydrolase, EC 3.2.1.20
   H2O + Sucrose → D-Fructose + ALPHA-D-GLUCOSE  (cytosol)
   Genes: NZ_CP004372_1_2685400_2683952 or NZ_CP004372_1_2940575_2938971

22. D-Ribose 1,5-phosphomutase, EC 5.4.2.2, 2.7.5.1
   Ribose 1-phosphate ⇌ alpha-D-Ribose 5-phosphate  (cytosol)
   Genes: NZ_CP004372_1_2192197_2190839 or NZ_CP004372_1_3513180_3512005

23. R06185, EC 2.4.1.1
   Phosphate + Dextrin → Glucose-1-phosphate + Amylose  (cytosol)
   Genes: NZ_CP004372_1_2122445_2124262

24. maltodextrin glucosidase, EC 3.2.1.20
   3 H2O + Maltodextrin → 4 D-Glucose  (cytosol)
   Genes: NZ_CP004372_1_2685400_2683952 or NZ_CP004372_1_2940575_2938971

Subsystem: glycogen degradation I